One subsystem of iCyn731 (Fxe/biomodels), a genome-scale metabolic model of an organism or community that the file does not name: 3 reactions and 3 genes.
The model file names no subsystems; reactions are grouped by the subsystem or pathway that their identifiers have in BiGG, VMH, KEGG or MetaCyc, so a group may be only a fragment of its pathway.

- H+ + ATP + BIOT => PPi + Biotinyl-5-AMP in the cytosol. Biotin:CoA ligase (AMP-forming) (EC 6.3.4.15), encoded by Cyan7425_3253.
- ATP + CO2 + 7-8-Diaminononanoate => 3 H+ + ADP + Phosphate + Dethiobiotin in the cytosol. 7,8-Diaminononanoate:carbon-dioxide cyclo-ligase (EC 6.3.3.3), encoded by Cyan7425_1373.
- L-Alanine + H+ + Pimeloyl-CoA <=> CoA + CO2 + 8-Amino-7-oxononanoate in the cytosol. 6-Carboxyhexanoyl-CoA:L-alanine C-carboxyhexanoyltransferase (EC 2.3.1.47), encoded by Cyan7425_0484.

Subsystem: Biotin metabolism